One subsystem of Path2Models BMID000000141509, a genome-scale metabolic model of Clostridium thermocellum (strain ATCC 27405 / DSM 1237): 1 reaction and 3 genes.
The model assigns no subsystems; reactions are grouped by the KEGG pathway of their KEGG reaction, so a group may be only a fragment of its pathway. Arrows are two-way because the pipeline did not curate directions.

reaction | equation | compartment | EC | gene rule | PMID
dTDPglucose 4,6-hydro-lyase | H2O + dTDP-4-dehydro-6-deoxy-alpha-D-glucose <=> dTDP-alpha-D-glucose | intracellular | 4.2.1.46 | CTHE_RS05635 [Cthe_1086] or CTHE_RS13795 [Cthe_2645] or MetaCyc_GIW8_1127_MONOMER | -

Genes: CTHE_RS05635, CTHE_RS13795, MetaCyc_GIW8_1127_MONOMER

Subsystem: Biosynthesis of vancomycin group antibiotics